SRR9220356.asm1 (Gibbons-Lab/2021_microbiome_course_data): Purine metabolism
Organism: an organism or community that the file does not name
11 reactions and 10 genes.
The model file names no subsystems; reactions are grouped by the subsystem or pathway that their identifiers have in BiGG, VMH, KEGG or MetaCyc, so a group may be only a fragment of its pathway.

- DGDP + H+ + Phosphoenolpyruvate → DGTP + Pyruvate in the cytosol. DGTP:pyruvate 2-O-phosphotransferase, cytosol (EC 2.7.1.40), encoded by k141_95_136 or k141_95_350.
- Allantoin [extracellular space] + H+ [extracellular space] → Allantoin [cytosol] + H+ [cytosol]. Allantoin transport in via proton symport, encoded by k141_98_9.
- ATP + Reduced FMN → DATP + FMN C17H19N4O9P + H2O in the cytosol. ANTDR, encoded by k141_89_14.
- ATP + Deoxyguanosine → ADP + DGMP + H+ in the cytosol. Deoxyguanosine kinase (EC 2.7.1.113, 2.7.1.145, 2.7.1.74), encoded by k141_48_108.
- ATP + GTP + 6 H+ → AMP + PppGpp in the cytosol. GDPDPKE, encoded by k141_48_110.
- H2O + PppGpp → 8 H+ + Phosphate + Guanosine 3',5'-bis(diphosphate) in the cytosol. GDTPR, encoded by k141_87_111.
- H2O + PppGpp → GTP + 7 H+ + Diphosphate in the cytosol. PPGPPDPE, encoded by k141_48_110.
- Guanosine + H2O → Guanine + D-Ribose in the cytosol. Ribosylpyrimidine nucleosidase (EC 3.2.2.1, 3.2.2.8), encoded by k141_68_71 or k141_98_124.
- ATP + IDP ⇌ ADP + ITP in the cytosol. Nucleoside diphosphate kinase  ATPIDP (EC 2.7.4.6), encoded by k141_87_131.
- Reduced FMN + GTP → DGTP + FMN C17H19N4O9P + H2O in the cytosol. RNTR2_2, encoded by k141_89_14.
- DADP + H+ + Phosphoenolpyruvate → DATP + Pyruvate in the cytosol. DATP:pyruvate O2-phosphotransferase Purine metabolism EC:2.7.1.40, encoded by k141_95_136.

Genes: k141_95_136, k141_95_350, k141_98_9, k141_89_14, k141_48_108, k141_48_110, k141_87_111, k141_68_71, k141_98_124, k141_87_131